Transport, periplasmatic in Escherichia coli 96 0497 (part 4 of 6)
Subsystem of AGORA2 Escherichia coli 96 0497, a genome-scale metabolic model of Escherichia coli 96 0497, version 2.01. It holds 1163 reactions.

- ATP [cytosol] + Glycyl-L-asparagine [periplasm] + H2O [cytosol] => ADP [cytosol] + Glycyl-L-asparagine [cytosol] + H+ [cytosol] + phosphate [cytosol]. Glycyl-L-asparagine transport via ABC system, periplasmatic, no gene assigned.
- Glycyl-L-aspartate [extracellular space] <=> Glycyl-L-aspartate [periplasm]. Glycyl-L-aspartate diffusion extracellular to periplasm, no gene assigned.
- ATP [cytosol] + Glycyl-L-aspartate [periplasm] + H2O [cytosol] => ADP [cytosol] + Glycyl-L-aspartate [cytosol] + H+ [cytosol] + phosphate [cytosol]. Glycyl-L-aspartate transport via ABC system, periplasmatic, no gene assigned.
- glycine betaine [extracellular space] <=> glycine betaine [periplasm]. glycine betaine diffusion extracellular to periplasm, no gene assigned.
- ATP [cytosol] + glycine betaine [periplasm] + H2O [cytosol] => ADP [cytosol] + glycine betaine [cytosol] + H+ [cytosol] + phosphate [cytosol]. Glycine betaine transport via ABC system, periplasmatic, no gene assigned.
- glycine betaine [periplasm] + H+ [periplasm] <=> glycine betaine [cytosol] + H+ [cytosol]. Glycine betaine transport via proton symport, reversible, periplasmatic, no gene assigned.
- Glycerol 3-phosphate [extracellular space] <=> Glycerol 3-phosphate [periplasm]. Glycerol 3-phosphate diffusion extracellular to periplasm, no gene assigned.
- ATP [cytosol] + Glycerol 3-phosphate [periplasm] + H2O [cytosol] => ADP [cytosol] + Glycerol 3-phosphate [cytosol] + H+ [cytosol] + phosphate [cytosol]. sn-Glycerol 3-phosphate transport via ABC system, periplasmatic (EC 3.6.3.20), no gene assigned.
- Glycerol 3-phosphate [periplasm] + H+ [periplasm] => Glycerol 3-phosphate [cytosol] + H+ [cytosol]. glycerol-3-phosphate transport in via proton symport irreversible, periplasmatic, no gene assigned.
- glycolate [extracellular space] <=> glycolate [periplasm]. glycolate diffusion extracellular to periplasm, no gene assigned.
- glycolate [periplasm] + H+ [periplasm] <=> glycolate [cytosol] + H+ [cytosol]. glycolate transport via proton symport, reversible, periplasmatic, no gene assigned.
- Gly-Cys [extracellular space] <=> Gly-Cys [periplasm]. Gly-Cys diffusion extracellular to periplasm, no gene assigned.
- ATP [cytosol] + Gly-Cys [periplasm] + H2O [cytosol] => ADP [cytosol] + Gly-Cys [cytosol] + H+ [cytosol] + phosphate [cytosol]. Gly-Cys ABC transporter, periplasmatic, no gene assigned.
- Glycerol [extracellular space] <=> Glycerol [periplasm]. Glycerol diffusion extracellular to periplasm, no gene assigned.
- Glycerol [cytosol] <=> Glycerol [periplasm]. Glycerol Transport via Channel, periplasmatic, no gene assigned.
- Glycyl-L-glutamine [extracellular space] <=> Glycyl-L-glutamine [periplasm]. Glycyl-L-glutamine diffusion extracellular to periplasm, no gene assigned.
- ATP [cytosol] + Glycyl-L-glutamine [periplasm] + H2O [cytosol] => ADP [cytosol] + Glycyl-L-glutamine [cytosol] + H+ [cytosol] + phosphate [cytosol]. Glycyl-L-glutamine transport via ABC system, periplasmatic, no gene assigned.
- Glycyl-L-glutamate [extracellular space] <=> Glycyl-L-glutamate [periplasm]. Glycyl-L-glutamate diffusion extracellular to periplasm, no gene assigned.
- ATP [cytosol] + Glycyl-L-glutamate [periplasm] + H2O [cytosol] => ADP [cytosol] + Glycyl-L-glutamate [cytosol] + H+ [cytosol] + phosphate [cytosol]. Glycyl-L-glutamate transport via ABC system, periplasmatic, no gene assigned.
- Glycylleucine [extracellular space] <=> Glycylleucine [periplasm]. Glycylleucine diffusion extracellular to periplasm, no gene assigned.
- Glycylleucine [periplasm] + H+ [periplasm] => Glycylleucine [cytosol] + H+ [cytosol]. Transport of Glycylleucine by the Apical Pept1 Amino Acid Transporters, periplasmatic, no gene assigned.
- Glycyl-L-methionine [extracellular space] <=> Glycyl-L-methionine [periplasm]. Glycyl-L-methionine diffusion extracellular to periplasm, no gene assigned.
- ATP [cytosol] + Glycyl-L-methionine [periplasm] + H2O [cytosol] => ADP [cytosol] + Glycyl-L-methionine [cytosol] + H+ [cytosol] + phosphate [cytosol]. Glycyl-L-methionine transport via ABC system, periplasmatic, no gene assigned.
- Glycylphenylalanine [extracellular space] <=> Glycylphenylalanine [periplasm]. Glycylphenylalanine diffusion extracellular to periplasm, no gene assigned.
- ATP [cytosol] + Glycylphenylalanine [periplasm] + H2O [cytosol] => ADP [cytosol] + Glycylphenylalanine [cytosol] + H+ [cytosol] + phosphate [cytosol]. Glycyl-L-phenylalanine transport via ABC system, periplasmatic, no gene assigned.
- Glycylproline [extracellular space] <=> Glycylproline [periplasm]. Glycylproline diffusion extracellular to periplasm, no gene assigned.
- ATP [cytosol] + Glycylproline [periplasm] + H2O [cytosol] => ADP [cytosol] + Glycylproline [cytosol] + H+ [cytosol] + phosphate [cytosol]. Glycyl-L-proline transport via ABC system, periplasmatic, no gene assigned.
- Glycyl-L-tyrosine [extracellular space] <=> Glycyl-L-tyrosine [periplasm]. Glycyl-L-tyrosine diffusion extracellular to periplasm, no gene assigned.
- ATP [cytosol] + Glycyl-L-tyrosine [periplasm] + H2O [cytosol] => ADP [cytosol] + Glycyl-L-tyrosine [cytosol] + H+ [cytosol] + phosphate [cytosol]. Glycyl-L-tyrosine transport via ABC system, periplasmatic, no gene assigned.
- Glycine [extracellular space] <=> Glycine [periplasm]. Glycine diffusion extracellular to periplasm, no gene assigned.
- Glycine [periplasm] + H+ [periplasm] <=> Glycine [cytosol] + H+ [cytosol]. Glycine Reversible Transport via Proton Symport, periplasmatic, no gene assigned.
- Gemfibrozil 1-O-Beta-Glucuronide [extracellular space] <=> Gemfibrozil 1-O-Beta-Glucuronide [periplasm]. Gemfibrozil 1-O-Beta-Glucuronide diffusion extracellular to periplasm, no gene assigned.
- Gemfibrozil 1-O-Beta-Glucuronide [periplasm] + H+ [periplasm] => Gemfibrozil 1-O-Beta-Glucuronide [cytosol] + H+ [cytosol]. Glucuronate transport in via proton symport Gemfibrozil 1-O-Beta-Glucuronide, periplasmatic, no gene assigned.
- M3 Glucuronide [extracellular space] <=> M3 Glucuronide [periplasm]. M3 Glucuronide diffusion extracellular to periplasm, no gene assigned.
- M3 Glucuronide [periplasm] + H+ [periplasm] => M3 Glucuronide [cytosol] + H+ [cytosol]. Glucuronate transport in via proton symport M3 Glucuronide, periplasmatic, no gene assigned.
- Gemfibrozil M3 (Benzoic Acid Metabolite) [cytosol] => Gemfibrozil M3 (Benzoic Acid Metabolite) [periplasm]. beta-glucuronidase reaction product export Gemfibrozil M3 (Benzoic Acid Metabolite), periplasmatic, no gene assigned.
- Gemfibrozil M3 (Benzoic Acid Metabolite) [extracellular space] <=> Gemfibrozil M3 (Benzoic Acid Metabolite) [periplasm]. Gemfibrozil M3 (Benzoic Acid Metabolite) diffusion extracellular to periplasm, no gene assigned.
- M2 Glucuronide [extracellular space] <=> M2 Glucuronide [periplasm]. M2 Glucuronide diffusion extracellular to periplasm, no gene assigned.
- M2 Glucuronide [periplasm] + H+ [periplasm] => M2 Glucuronide [cytosol] + H+ [cytosol]. Glucuronate transport in via proton symport M2 Glucuronide, periplasmatic, no gene assigned.
- Gemfibrozil M2 (Benzyl Alcohol Metabolite) [cytosol] => Gemfibrozil M2 (Benzyl Alcohol Metabolite) [periplasm]. beta-glucuronidase reaction product export Gemfibrozil M2 (Benzyl Alcohol Metabolite), periplasmatic, no gene assigned.
- Gemfibrozil M2 (Benzyl Alcohol Metabolite) [extracellular space] <=> Gemfibrozil M2 (Benzyl Alcohol Metabolite) [periplasm]. Gemfibrozil M2 (Benzyl Alcohol Metabolite) diffusion extracellular to periplasm, no gene assigned.
- M1 Glucuronide [extracellular space] <=> M1 Glucuronide [periplasm]. M1 Glucuronide diffusion extracellular to periplasm, no gene assigned.
- M1 Glucuronide [periplasm] + H+ [periplasm] => M1 Glucuronide [cytosol] + H+ [cytosol]. Glucuronate transport in via proton symport M1 Glucuronide, periplasmatic, no gene assigned.
- Gemfibrozil M1 (4-Ring Hydroxylated Metabolite) [cytosol] => Gemfibrozil M1 (4-Ring Hydroxylated Metabolite) [periplasm]. beta-glucuronidase reaction product export Gemfibrozil M1 (4-Ring Hydroxylated Metabolite), periplasmatic, no gene assigned.
- Gemfibrozil M1 (4-Ring Hydroxylated Metabolite) [extracellular space] <=> Gemfibrozil M1 (4-Ring Hydroxylated Metabolite) [periplasm]. Gemfibrozil M1 (4-Ring Hydroxylated Metabolite) diffusion extracellular to periplasm, no gene assigned.
- Gemfibrozil [cytosol] => Gemfibrozil [periplasm]. beta-glucuronidase reaction product export Gemfibrozil, periplasmatic, no gene assigned.
- Gemfibrozil [extracellular space] <=> Gemfibrozil [periplasm]. Gemfibrozil diffusion extracellular to periplasm, no gene assigned.
- Guanosine [extracellular space] <=> Guanosine [periplasm]. Guanosine diffusion extracellular to periplasm, no gene assigned.
- Guanosine [periplasm] + H+ [periplasm] <=> Guanosine [cytosol] + H+ [cytosol]. Guanosine Transport in via Proton Symport Reversible, periplasmatic, no gene assigned.
- glucuronide-thiomethyl-acetaminophen conjugate [extracellular space] <=> glucuronide-thiomethyl-acetaminophen conjugate [periplasm]. glucuronide-thiomethyl-acetaminophen conjugate diffusion extracellular to periplasm, no gene assigned.
- glucuronide-thiomethyl-acetaminophen conjugate [periplasm] + H+ [periplasm] => glucuronide-thiomethyl-acetaminophen conjugate [cytosol] + H+ [cytosol]. Glucuronate transport in via proton symport glucuronide-thiomethyl-acetaminophen conjugate, periplasmatic, no gene assigned.
- H2O [extracellular space] <=> H2O [periplasm]. Water diffusion extracellular to periplasm, no gene assigned.
- H2O [periplasm] <=> H2O [cytosol]. H2O Transport via Diffusion, periplasmatic, no gene assigned.
- Hydrogen [cytosol] <=> Hydrogen [periplasm]. hydrogen transport, periplasmatic, no gene assigned.
- Hydrogen [extracellular space] <=> Hydrogen [periplasm]. Hydrogen diffusion extracellular to periplasm, no gene assigned.
- Hexadecanoate (n-C16:0) [extracellular space] <=> Hexadecanoate (n-C16:0) [periplasm]. Hexadecanoate (n-C16:0) diffusion extracellular to periplasm, no gene assigned.
- H+ [periplasm] + Hexadecanoate (n-C16:0) [periplasm] => H+ [cytosol] + Hexadecanoate (n-C16:0) [cytosol]. Hexadecanoate transport via proton symport, periplasmatic, no gene assigned.
- hexanesulfonate [extracellular space] <=> hexanesulfonate [periplasm]. hexanesulfonate diffusion extracellular to periplasm, no gene assigned.
- ATP [cytosol] + H2O [cytosol] + hexanesulfonate [periplasm] => ADP [cytosol] + H+ [cytosol] + hexanesulfonate [cytosol] + phosphate [cytosol]. hexanesulfonate transport via ABC system, periplasmatic, no gene assigned.
- ATP [cytosol] + H2O [cytosol] + Hg2+ [cytosol] => ADP [cytosol] + H+ [cytosol] + Hg2+ [periplasm] + phosphate [cytosol]. Mercury (Hg+2) ABC transporter, periplasmatic, no gene assigned.
- Hg2+ [extracellular space] <=> Hg2+ [periplasm]. Hg2+ diffusion extracellular to periplasm, no gene assigned.
- L-histidine [extracellular space] <=> L-histidine [periplasm]. L-histidine diffusion extracellular to periplasm, no gene assigned.
- L-histidine [cytosol] <=> L-histidine [periplasm]. Transport of L-Histidine by Y+ Transporter, periplasmatic, no gene assigned.
- ATP [cytosol] + H2O [cytosol] + L-histidine [periplasm] => ADP [cytosol] + H+ [cytosol] + L-histidine [cytosol] + phosphate [cytosol]. L-histidine transport via ABC system, periplasmatic (EC 3.6.3.21), no gene assigned.
- H+ [periplasm] + L-histidine [periplasm] => H+ [cytosol] + L-histidine [cytosol]. L histidine transport in via proton symport, periplasmatic, no gene assigned.
- Hesperetin 3,7-Diglucuronide [extracellular space] <=> Hesperetin 3,7-Diglucuronide [periplasm]. Hesperetin 3,7-Diglucuronide diffusion extracellular to periplasm, no gene assigned.
- H+ [periplasm] + Hesperetin 3,7-Diglucuronide [periplasm] => H+ [cytosol] + Hesperetin 3,7-Diglucuronide [cytosol]. Glucuronate transport in via proton symport Hesperetin 3 7-Diglucuronide, periplasmatic, no gene assigned.
- Hesperetin 3-O-Glucuronide 7-Sulfate [extracellular space] <=> Hesperetin 3-O-Glucuronide 7-Sulfate [periplasm]. Hesperetin 3-O-Glucuronide 7-Sulfate diffusion extracellular to periplasm, no gene assigned.
- H+ [periplasm] + Hesperetin 3-O-Glucuronide 7-Sulfate [periplasm] => H+ [cytosol] + Hesperetin 3-O-Glucuronide 7-Sulfate [cytosol]. Glucuronate transport in via proton symport Hesperetin 3-O-Glucuronide 7-Sulfate, periplasmatic, no gene assigned.
- Hesperetin 3-O-Glucuronide (Aglycone Of Hesperidin) [extracellular space] <=> Hesperetin 3-O-Glucuronide (Aglycone Of Hesperidin) [periplasm]. Hesperetin 3-O-Glucuronide (Aglycone Of Hesperidin) diffusion extracellular to periplasm, no gene assigned.
- H+ [periplasm] + Hesperetin 3-O-Glucuronide (Aglycone Of Hesperidin) [periplasm] => H+ [cytosol] + Hesperetin 3-O-Glucuronide (Aglycone Of Hesperidin) [cytosol]. Glucuronate transport in via proton symport Hesperetin 3-O-Glucuronide (Aglycone Of Hesperidin), periplasmatic, no gene assigned.
- Hesperetin 3-O-Glucuronide (Aglycone Of Hesperidin) [cytosol] => Hesperetin 3-O-Glucuronide (Aglycone Of Hesperidin) [periplasm]. beta-glucuronidase reaction product export Hesperetin 3-O-Glucuronide (Aglycone Of Hesperidin), periplasmatic, no gene assigned.
- Hesperetin 3-O-Sulfate [cytosol] => Hesperetin 3-O-Sulfate [periplasm]. beta-glucuronidase reaction product export Hesperetin 3-O-Sulfate, periplasmatic, no gene assigned.
- Hesperetin 3-O-Sulfate [extracellular space] <=> Hesperetin 3-O-Sulfate [periplasm]. Hesperetin 3-O-Sulfate diffusion extracellular to periplasm, no gene assigned.
- Hesperetin 7-O-Glucuronide 3-Sulfate [extracellular space] <=> Hesperetin 7-O-Glucuronide 3-Sulfate [periplasm]. Hesperetin 7-O-Glucuronide 3-Sulfate diffusion extracellular to periplasm, no gene assigned.
- H+ [periplasm] + Hesperetin 7-O-Glucuronide 3-Sulfate [periplasm] => H+ [cytosol] + Hesperetin 7-O-Glucuronide 3-Sulfate [cytosol]. Glucuronate transport in via proton symport Hesperetin 7-O-Glucuronide 3-Sulfate, periplasmatic, no gene assigned.
- Hesperetin 7-O-Glucuronide (Aglycone Of Hesperidin) [extracellular space] <=> Hesperetin 7-O-Glucuronide (Aglycone Of Hesperidin) [periplasm]. Hesperetin 7-O-Glucuronide (Aglycone Of Hesperidin) diffusion extracellular to periplasm, no gene assigned.
- H+ [periplasm] + Hesperetin 7-O-Glucuronide (Aglycone Of Hesperidin) [periplasm] => H+ [cytosol] + Hesperetin 7-O-Glucuronide (Aglycone Of Hesperidin) [cytosol]. Glucuronate transport in via proton symport Hesperetin 7-O-Glucuronide (Aglycone Of Hesperidin), periplasmatic, no gene assigned.
- Hesperetin 7-O-Glucuronide (Aglycone Of Hesperidin) [cytosol] => Hesperetin 7-O-Glucuronide (Aglycone Of Hesperidin) [periplasm]. beta-glucuronidase reaction product export Hesperetin 7-O-Glucuronide (Aglycone Of Hesperidin), periplasmatic, no gene assigned.
- Hesperetin 7-O-Sulfate [cytosol] => Hesperetin 7-O-Sulfate [periplasm]. beta-glucuronidase reaction product export Hesperetin 7-O-Sulfate, periplasmatic, no gene assigned.
- Hesperetin 7-O-Sulfate [extracellular space] <=> Hesperetin 7-O-Sulfate [periplasm]. Hesperetin 7-O-Sulfate diffusion extracellular to periplasm, no gene assigned.
- Hesperetin [cytosol] => Hesperetin [periplasm]. beta-glucuronidase reaction product export Hesperetin, periplasmatic, no gene assigned.
- Hesperetin [extracellular space] <=> Hesperetin [periplasm]. Hesperetin diffusion extracellular to periplasm, no gene assigned.
- Hypoxanthine [extracellular space] <=> Hypoxanthine [periplasm]. Hypoxanthine diffusion extracellular to periplasm, no gene assigned.
- Hypoxanthine [periplasm] => Hypoxanthine [cytosol]. Hypoxanthine transport irreversible, periplasmatic, no gene assigned.
- H+ [extracellular space] <=> H+ [periplasm]. proton diffusion extracellular to periplasm, no gene assigned.
- ibuprofen acyl glucuronide [extracellular space] <=> ibuprofen acyl glucuronide [periplasm]. ibuprofen acyl glucuronide diffusion extracellular to periplasm, no gene assigned.
- H+ [periplasm] + ibuprofen acyl glucuronide [periplasm] => H+ [cytosol] + ibuprofen acyl glucuronide [cytosol]. Glucuronate transport in via proton symport ibuprofen acyl glucuronide, periplasmatic, no gene assigned.
- ibuprofen-S [cytosol] => ibuprofen-S [periplasm]. beta-glucuronidase reaction product export ibuprofen-S, periplasmatic, no gene assigned.
- ibuprofen-S [extracellular space] <=> ibuprofen-S [periplasm]. ibuprofen-S diffusion extracellular to periplasm, no gene assigned.
- L-Idonate [extracellular space] <=> L-Idonate [periplasm]. L-Idonate diffusion extracellular to periplasm, no gene assigned.
- H+ [periplasm] + L-Idonate [periplasm] <=> H+ [cytosol] + L-Idonate [cytosol]. L-idonate transport via proton symport, reversible, periplasmatic (EC 3.6.3), no gene assigned.
- L-isoleucine [extracellular space] <=> L-isoleucine [periplasm]. L-isoleucine diffusion extracellular to periplasm, no gene assigned.
- ATP [cytosol] + H2O [cytosol] + L-isoleucine [periplasm] => ADP [cytosol] + H+ [cytosol] + L-isoleucine [cytosol] + phosphate [cytosol]. L-isoleucine transport via ABC system, periplasmatic, no gene assigned.
- H+ [periplasm] + L-isoleucine [periplasm] <=> H+ [cytosol] + L-isoleucine [cytosol]. L-isoleucine reversible transport via proton symport, periplasmatic, no gene assigned.
- Indomethacin Glucuronide [extracellular space] <=> Indomethacin Glucuronide [periplasm]. Indomethacin Glucuronide diffusion extracellular to periplasm, no gene assigned.
- H+ [periplasm] + Indomethacin Glucuronide [periplasm] => H+ [cytosol] + Indomethacin Glucuronide [cytosol]. Glucuronate transport in via proton symport Indomethacin Glucuronide, periplasmatic, no gene assigned.
- Indomethacin [cytosol] => Indomethacin [periplasm]. beta-glucuronidase reaction product export Indomethacin, periplasmatic, no gene assigned.
- Indomethacin [extracellular space] <=> Indomethacin [periplasm]. Indomethacin diffusion extracellular to periplasm, no gene assigned.
- indole-3-acetate [extracellular space] <=> indole-3-acetate [periplasm]. indole-3-acetate diffusion extracellular to periplasm, no gene assigned.
- H+ [periplasm] + indole-3-acetate [periplasm] <=> H+ [cytosol] + indole-3-acetate [cytosol]. Indole-3-acetate transport in via proton symport reversible, periplasmatic, no gene assigned.
- Indole [extracellular space] <=> Indole [periplasm]. Indole diffusion extracellular to periplasm, no gene assigned.
- H+ [periplasm] + Indole [periplasm] <=> H+ [cytosol] + Indole [cytosol]. Indole transport via proton symport, reversible, periplasmatic, no gene assigned.
- Inosine [extracellular space] <=> Inosine [periplasm]. Inosine diffusion extracellular to periplasm, no gene assigned.
- H+ [periplasm] + Inosine [periplasm] <=> H+ [cytosol] + Inosine [cytosol]. Inosine Transport in via Proton Symport, Reversible, periplasmatic, no gene assigned.
- Indanyl Glucuronide M1 [extracellular space] <=> Indanyl Glucuronide M1 [periplasm]. Indanyl Glucuronide M1 diffusion extracellular to periplasm, no gene assigned.
- H+ [periplasm] + Indanyl Glucuronide M1 [periplasm] => H+ [cytosol] + Indanyl Glucuronide M1 [cytosol]. Glucuronate transport in via proton symport Indanyl Glucuronide M1, periplasmatic, no gene assigned.
- Indinavir [cytosol] => Indinavir [periplasm]. beta-glucuronidase reaction product export Indinavir, periplasmatic, no gene assigned.
- Indinavir [extracellular space] <=> Indinavir [periplasm]. Indinavir diffusion extracellular to periplasm, no gene assigned.
- Isethionic acid [extracellular space] <=> Isethionic acid [periplasm]. Isethionic acid diffusion extracellular to periplasm, no gene assigned.
- ATP [cytosol] + H2O [cytosol] + Isethionic acid [periplasm] => ADP [cytosol] + H+ [cytosol] + Isethionic acid [cytosol] + phosphate [cytosol]. isethionate transport via ABC system, periplasmatic, no gene assigned.
- Isoniazid [extracellular space] <=> Isoniazid [periplasm]. Isoniazid diffusion extracellular to periplasm, no gene assigned.
- Isoniazid [periplasm] <=> Isoniazid [cytosol]. Isoniazid permease, periplasmatic, no gene assigned.
- Isosorbide 5-Mononitrate 2-Beta-D-Glucuronide [extracellular space] <=> Isosorbide 5-Mononitrate 2-Beta-D-Glucuronide [periplasm]. Isosorbide 5-Mononitrate 2-Beta-D-Glucuronide diffusion extracellular to periplasm, no gene assigned.
- H+ [periplasm] + Isosorbide 5-Mononitrate 2-Beta-D-Glucuronide [periplasm] => H+ [cytosol] + Isosorbide 5-Mononitrate 2-Beta-D-Glucuronide [cytosol]. Glucuronate transport in via proton symport Isosorbide 5-Mononitrate 2-Beta-D-Glucuronide, periplasmatic, no gene assigned.
- Isosorbide 5-Mononitrate [cytosol] => Isosorbide 5-Mononitrate [periplasm]. beta-glucuronidase reaction product export Isosorbide 5-Mononitrate, periplasmatic, no gene assigned.
- Isosorbide 5-Mononitrate [extracellular space] <=> Isosorbide 5-Mononitrate [periplasm]. Isosorbide 5-Mononitrate  diffusion extracellular to periplasm, no gene assigned.
- Ketoprofen Glucuronide [extracellular space] <=> Ketoprofen Glucuronide [periplasm]. Ketoprofen Glucuronide diffusion extracellular to periplasm, no gene assigned.
- H+ [periplasm] + Ketoprofen Glucuronide [periplasm] => H+ [cytosol] + Ketoprofen Glucuronide [cytosol]. Glucuronate transport in via proton symport Ketoprofen Glucuronide, periplasmatic, no gene assigned.
- Ketoprofen (2-(3-Benzoylphenyl)Propionic Acid) [cytosol] => Ketoprofen (2-(3-Benzoylphenyl)Propionic Acid) [periplasm]. beta-glucuronidase reaction product export Ketoprofen (2-(3-Benzoylphenyl)Propionic Acid), periplasmatic, no gene assigned.
- Ketoprofen (2-(3-Benzoylphenyl)Propionic Acid) [extracellular space] <=> Ketoprofen (2-(3-Benzoylphenyl)Propionic Acid) [periplasm]. Ketoprofen (2-(3-Benzoylphenyl)Propionic Acid) diffusion extracellular to periplasm, no gene assigned.
- potassium [extracellular space] <=> potassium [periplasm]. potassium diffusion extracellular to periplasm, no gene assigned.
- potassium [periplasm] <=> potassium [cytosol]. potassium transport via uniport reversible (facilitated diffusion), periplasmatic, no gene assigned.
- H+ [periplasm] + potassium [cytosol] => H+ [cytosol] + potassium [periplasm]. potassium proton antiporter irreversible, periplasmatic, no gene assigned.
- Lactulose [extracellular space] <=> Lactulose [periplasm]. Lactulose diffusion extracellular to periplasm, no gene assigned.
- H+ [periplasm] + Lactulose [periplasm] <=> H+ [cytosol] + Lactulose [cytosol]. Lactulose transport via proton symport, periplasmatic, no gene assigned.
- D-lactate [extracellular space] <=> D-lactate [periplasm]. D-lactate diffusion extracellular to periplasm, no gene assigned.
- H+ [periplasm] + D-lactate [periplasm] <=> H+ [cytosol] + D-lactate [cytosol]. D-Lactate Transport via Proton Symport, periplasmatic, no gene assigned.
- L-lactate [extracellular space] <=> L-lactate [periplasm]. L-lactate diffusion extracellular to periplasm, no gene assigned.
- H+ [periplasm] + L-lactate [periplasm] <=> H+ [cytosol] + L-lactate [cytosol]. L-Lactate Reversible Transport via Proton Symport, periplasmatic, no gene assigned.
- Lactose [extracellular space] <=> Lactose [periplasm]. Lactose diffusion extracellular to periplasm, no gene assigned.
- ATP [cytosol] + H2O [cytosol] + Lactose [periplasm] => ADP [cytosol] + H+ [cytosol] + Lactose [cytosol] + phosphate [cytosol]. lactose transport via ABC system (import), periplasmatic, no gene assigned.
- H+ [periplasm] + Lactose [periplasm] <=> H+ [cytosol] + Lactose [cytosol]. Lactose transport via proton symport, periplasmatic, no gene assigned.
- L-cysteate(1-) [extracellular space] <=> L-cysteate(1-) [periplasm]. L-cysteate(1-) diffusion extracellular to periplasm, no gene assigned.
- L-cysteate(1-) [periplasm] + ATP [cytosol] + H2O [cytosol] => L-cysteate(1-) [cytosol] + ADP [cytosol] + H+ [cytosol] + phosphate [cytosol]. L-cysteate transport via ABC system, periplasmatic, no gene assigned.
- L-leucine [extracellular space] <=> L-leucine [periplasm]. L-leucine diffusion extracellular to periplasm, no gene assigned.
- ATP [cytosol] + H2O [cytosol] + L-leucine [periplasm] => ADP [cytosol] + H+ [cytosol] + L-leucine [cytosol] + phosphate [cytosol]. L-leucine transport via ABC system, periplasmatic, no gene assigned.
- H+ [periplasm] + L-leucine [periplasm] <=> H+ [cytosol] + L-leucine [cytosol]. L-leucine reversible transport via proton symport, periplasmatic, no gene assigned.
- Losartan-E3174/ losartan-M6 [cytosol] => Losartan-E3174/ losartan-M6 [periplasm]. beta-glucuronidase reaction product export Losartan-E3174/ losartan-M6, periplasmatic, no gene assigned.
- Losartan-E3174/ losartan-M6 [extracellular space] <=> Losartan-E3174/ losartan-M6 [periplasm]. Losartan-E3174/ losartan-M6 diffusion extracellular to periplasm, no gene assigned.
- Losartan-N1-glucuronide [extracellular space] <=> Losartan-N1-glucuronide [periplasm]. Losartan-N1-glucuronide diffusion extracellular to periplasm, no gene assigned.
- H+ [periplasm] + Losartan-N1-glucuronide [periplasm] => H+ [cytosol] + Losartan-N1-glucuronide [cytosol]. Glucuronate transport in via proton symport Losartan-N1-glucuronide, periplasmatic, no gene assigned.
- Losartan-M4 (glucuronide derivative) [extracellular space] <=> Losartan-M4 (glucuronide derivative) [periplasm]. Losartan-M4 (glucuronide derivative) diffusion extracellular to periplasm, no gene assigned.
- H+ [periplasm] + Losartan-M4 (glucuronide derivative) [periplasm] => H+ [cytosol] + Losartan-M4 (glucuronide derivative) [cytosol]. Glucuronate transport in via proton symport Losartan-M4 (glucuronide derivative), periplasmatic, no gene assigned.
- Losartan-N2-glucuronide / Losartan-M7 [extracellular space] <=> Losartan-N2-glucuronide / Losartan-M7 [periplasm]. Losartan-N2-glucuronide / Losartan-M7 diffusion extracellular to periplasm, no gene assigned.
- H+ [periplasm] + Losartan-N2-glucuronide / Losartan-M7 [periplasm] => H+ [cytosol] + Losartan-N2-glucuronide / Losartan-M7 [cytosol]. Glucuronate transport in via proton symport Losartan-N2-glucuronide / Losartan-M7, periplasmatic, no gene assigned.
- Losartan [cytosol] => Losartan [periplasm]. beta-glucuronidase reaction product export Losartan, periplasmatic, no gene assigned.
- Losartan [extracellular space] <=> Losartan [periplasm]. Losartan diffusion extracellular to periplasm, no gene assigned.
- Glycodeoxycholic Acid [extracellular space] <=> Glycodeoxycholic Acid [periplasm]. Glycodeoxycholic Acid diffusion extracellular to periplasm, no gene assigned.
- Maltohexaose [extracellular space] <=> Maltohexaose [periplasm]. Maltohexaose diffusion extracellular to periplasm, no gene assigned.
- ATP [cytosol] + H2O [cytosol] + Maltohexaose [periplasm] => ADP [cytosol] + H+ [cytosol] + Maltohexaose [cytosol] + phosphate [cytosol]. maltohexaose transport via ABC system, periplasmatic, no gene assigned.
- maltotriose [extracellular space] <=> maltotriose [periplasm]. maltotriose diffusion extracellular to periplasm, no gene assigned.
- ATP [cytosol] + H2O [cytosol] + maltotriose [periplasm] => ADP [cytosol] + H+ [cytosol] + maltotriose [cytosol] + phosphate [cytosol]. Maltotriose transport via ABC system, periplasmatic (EC 3.6.3), no gene assigned.
- Maltose [extracellular space] <=> Maltose [periplasm]. Maltose diffusion extracellular to periplasm, no gene assigned.
- ATP [cytosol] + H2O [cytosol] + Maltose [periplasm] => ADP [cytosol] + H+ [cytosol] + Maltose [cytosol] + phosphate [cytosol]. maltose transport via ABC system, periplasmatic (EC 3.6.3.19), no gene assigned.
- Maltose [periplasm] + Phosphoenolpyruvate [cytosol] => Maltose 6-phosphate [cytosol] + Pyruvate [cytosol]. maltose transport via PEP:Pyr PTS, periplasmatic, no gene assigned.
- L-malate [extracellular space] <=> L-malate [periplasm]. (S)-malate(2-) diffusion extracellular to periplasm, no gene assigned.
- 2 H+ [periplasm] + L-malate [periplasm] => 2 H+ [cytosol] + L-malate [cytosol]. Malate transport via proton symport (2 H), periplasmatic, no gene assigned.
- H+ [periplasm] + L-malate [periplasm] <=> H+ [cytosol] + L-malate [cytosol]. L-malate reversible transport via proton symport, periplasmatic, no gene assigned.
- D-Mannose 6-phosphate [extracellular space] <=> D-Mannose 6-phosphate [periplasm]. D-Mannose 6-phosphate diffusion extracellular to periplasm, no gene assigned.
- D-Mannose 6-phosphate [periplasm] + 2 phosphate [cytosol] => D-Mannose 6-phosphate [cytosol] + 2 phosphate [periplasm]. Mannose-6-phosphate transport via phosphate antiport, periplasmatic, no gene assigned.
- mannotriose (beta-1,4) [extracellular space] <=> mannotriose (beta-1,4) [periplasm]. mannotriose (beta-1,4) diffusion extracellular to periplasm, no gene assigned.
- ATP [cytosol] + H2O [cytosol] + mannotriose (beta-1,4) [periplasm] => ADP [cytosol] + H+ [cytosol] + mannotriose (beta-1,4) [cytosol] + phosphate [cytosol]. mannotriose transport via ABC transporter, periplasmatic, no gene assigned.
- D-Mannose [extracellular space] <=> D-Mannose [periplasm]. D-Mannose diffusion extracellular to periplasm, no gene assigned.
- ATP [cytosol] + H2O [cytosol] + D-Mannose [periplasm] => ADP [cytosol] + H+ [cytosol] + D-Mannose [cytosol] + phosphate [cytosol]. mannose transport via ABC transporter, periplasmatic, no gene assigned.
- D-Mannose [periplasm] + Phosphoenolpyruvate [cytosol] => D-Mannose 6-phosphate [cytosol] + Pyruvate [cytosol]. D-mannose transport via PEP:Pyr PTS, periplasmatic, no gene assigned.
- Midazolam-Glucuronide [extracellular space] <=> Midazolam-Glucuronide [periplasm]. Midazolam-Glucuronide diffusion extracellular to periplasm, no gene assigned.
- H+ [periplasm] + Midazolam-Glucuronide [periplasm] => H+ [cytosol] + Midazolam-Glucuronide [cytosol]. Glucuronate transport in via proton symport Midazolam-glucuronide, periplasmatic, no gene assigned.
- Midazolam Glucuronide [extracellular space] <=> Midazolam Glucuronide [periplasm]. Midazolam Glucuronide diffusion extracellular to periplasm, no gene assigned.
- H+ [periplasm] + Midazolam Glucuronide [periplasm] => H+ [cytosol] + Midazolam Glucuronide [cytosol]. Glucuronate transport in via proton symport Midazolam Glucuronide, periplasmatic, no gene assigned.
- Midazolam [cytosol] => Midazolam [periplasm]. beta-glucuronidase reaction product export Midazolam, periplasmatic, no gene assigned.
- Midazolam [extracellular space] <=> Midazolam [periplasm]. Midazolam diffusion extracellular to periplasm, no gene assigned.
- Melibiose [extracellular space] <=> Melibiose [periplasm]. Melibiose diffusion extracellular to periplasm, no gene assigned.
- H+ [periplasm] + Melibiose [periplasm] <=> H+ [cytosol] + Melibiose [cytosol]. Melibiose transport in via symport, reversible, periplasmatic, no gene assigned.
- methanol [extracellular space] <=> methanol [periplasm]. methanol diffusion extracellular to periplasm, no gene assigned.
- methanol [periplasm] <=> methanol [cytosol]. Methanol Diffusion, periplasmatic, no gene assigned.
- L-methionyl-L-alanine [extracellular space] <=> L-methionyl-L-alanine [periplasm]. L-methionyl-L-alanine diffusion extracellular to periplasm, no gene assigned.
- ATP [cytosol] + H2O [cytosol] + L-methionyl-L-alanine [periplasm] => ADP [cytosol] + H+ [cytosol] + L-methionyl-L-alanine [cytosol] + phosphate [cytosol]. L-methionyl-L-alanine transport via ABC system, periplasmatic, no gene assigned.
- L-methionine-R-sulfoxide [extracellular space] <=> L-methionine-R-sulfoxide [periplasm]. L-methionine-R-sulfoxide diffusion extracellular to periplasm, no gene assigned.
- ATP [cytosol] + H2O [cytosol] + L-methionine-R-sulfoxide [periplasm] => ADP [cytosol] + H+ [cytosol] + L-methionine-R-sulfoxide [cytosol] + phosphate [cytosol]. L-methionine R-oxide transport via ABC system, periplasmatic, no gene assigned.
- L-Methionine Sulfoxide [extracellular space] <=> L-Methionine Sulfoxide [periplasm]. L-Methionine Sulfoxide diffusion extracellular to periplasm, no gene assigned.
- ATP [cytosol] + H2O [cytosol] + L-Methionine Sulfoxide [periplasm] => ADP [cytosol] + H+ [cytosol] + L-Methionine Sulfoxide [cytosol] + phosphate [cytosol]. L-methionine S-oxide transport via ABC system, periplasmatic, no gene assigned.
- D-Methionine [extracellular space] <=> D-Methionine [periplasm]. D-Methionine diffusion extracellular to periplasm, no gene assigned.
- ATP [cytosol] + H2O [cytosol] + D-Methionine [periplasm] => ADP [cytosol] + H+ [cytosol] + D-Methionine [cytosol] + phosphate [cytosol]. D-methionine transport via ABC system, periplasmatic, no gene assigned.
- L-methionine [extracellular space] <=> L-methionine [periplasm]. L-methionine diffusion extracellular to periplasm, no gene assigned.
- ATP [cytosol] + H2O [cytosol] + L-methionine [periplasm] => ADP [cytosol] + H+ [cytosol] + L-methionine [cytosol] + phosphate [cytosol]. L-methionine transport via ABC system, periplasmatic, no gene assigned.
- magnesium [extracellular space] <=> magnesium [periplasm]. magnesium diffusion extracellular to periplasm, no gene assigned.
- ATP [cytosol] + H2O [cytosol] + magnesium [periplasm] => ADP [cytosol] + H+ [cytosol] + magnesium [cytosol] + phosphate [cytosol]. magnesium transport via ABC system, periplasmatic, no gene assigned.
- magnesium [cytosol] <=> magnesium [periplasm]. magnesium transport in/out via permease (no H+), periplasmatic, no gene assigned.
- Misonidazole Glucuronide [extracellular space] <=> Misonidazole Glucuronide [periplasm]. Misonidazole Glucuronide diffusion extracellular to periplasm, no gene assigned.
- H+ [periplasm] + Misonidazole Glucuronide [periplasm] => H+ [cytosol] + Misonidazole Glucuronide [cytosol]. Glucuronate transport in via proton symport Misonidazole Glucuronide, periplasmatic, no gene assigned.
- Misonidazole [cytosol] => Misonidazole [periplasm]. beta-glucuronidase reaction product export Misonidazole, periplasmatic, no gene assigned.
- Misonidazole [extracellular space] <=> Misonidazole [periplasm]. Misonidazole diffusion extracellular to periplasm, no gene assigned.
- Menaquinone 8 [cytosol] <=> Menaquinone 8 [periplasm]. Menaquinone Secretion/ Uptake (Menaquinone 8), periplasmatic, no gene assigned.
- Menaquinone 8 [extracellular space] <=> Menaquinone 8 [periplasm]. Menaquinone 8 diffusion extracellular to periplasm, no gene assigned.